Sulfur metabolism in Enterococcus faecium (strain Aus0004)
Subsystem of Path2Models BMID000000141712, a genome-scale metabolic model of Enterococcus faecium (strain Aus0004). It holds 2 reactions and 3 genes.
The model assigns no subsystems; reactions are grouped by the KEGG pathway of their KEGG reaction, so a group may be only a fragment of its pathway. Arrows are two-way because the pipeline did not curate directions.

reaction | equation | compartment | EC | gene rule | PMID
O3-acetyl-L-serine:hydrogen-sulfide 2-amino-2-carboxyethyltransferase | acetate + L-cysteine zwitterion <=> O-acetyl-L-serine zwitterion + hydrogen sulfide | intracellular | 2.5.1.47, 2.5.1.49, 2.5.1.65, 4.2.99.8 | EFAU004_00464 or EFAU004_01006 | -
acetyl-CoA:L-serine O-acetyltransferase | CoA + O-acetyl-L-serine zwitterion <=> acetyl-CoA(4-) + L-serine | intracellular | 2.3.1.30 | EFAU004_02656 | -

Genes: EFAU004_00464, EFAU004_01006, EFAU004_02656